AGORA2 Escherichia coli O111 H str 11128: CoA synthesis
Organism: Escherichia coli O111 H str 11128
12 reactions and 10 genes.

1. 3-methyl-2-oxobutanoate hydroxymethyltransferase, EC 2.1.2.11
   3-methyl-2-oxobutanoate + H2O + 5,10-Methylenetetrahydrofolate → 2-Dehydropantoate + 5,6,7,8-Tetrahydrofolate  (cytosol)
   Genes: 585396.4.136.peg

2. 2-dehydropantoate 2-reductase, EC 1.1.1.169
   2-Dehydropantoate + H+ + NADPH → NADP+ + (R)-Pantoate  (cytosol)
   Genes: 585396.4.470.peg

3. pantothenate synthase, EC 6.3.2.1
   beta-alanine + ATP + (R)-Pantoate → AMP + H+ + (R)-Pantothenate + Diphosphate  (cytosol)
   Genes: 585396.4.135.peg

4. Pantothenate Kinase, EC 2.7.1.33
   ATP + (R)-Pantothenate → D-4-Phosphopantothenate + ADP + H+  (cytosol)
   Genes: 585396.4.4974_7.peg

5. Phosphopantothenate-Cysteine Ligase, EC 6.3.2.-, 6.3.2.5
   D-4-Phosphopantothenate + ATP + L-cysteine → N-((R)-4-Phosphopantothenoyl)-L-cysteine + AMP + H+ + Diphosphate  (cytosol)
   Genes: ECO111_RS23335

6. Phosphopantothenoylcysteine Decarboxylase, EC 4.1.1.36
   N-((R)-4-Phosphopantothenoyl)-L-cysteine + H+ → CO2 + Pantetheine 4-phosphate  (cytosol)
   Genes: 585396.4.4618.peg

7. Phosphopantetheine Adenylyltransferase (Ec 2.7.7.3)
   ATP + H+ + Pantetheine 4-phosphate → Dephospho-CoA + Diphosphate  (cytosol)
   Genes: 585396.4.4613_15.peg

8. Dephospho Coenzyme A Kinase, EC 2.7.1.24
   ATP + Dephospho-CoA → ADP + CoA + H+  (cytosol)
   Genes: 585396.4.105_12.peg

9. ATP:Pantothenate 4-Phosphotransferase, EC 2.7.1.33
   ATP + pantetheine ⇌ ADP + H+ + Pantetheine 4-phosphate  (cytosol)
   Genes: 585396.4.4974_7.peg

10. (R)-4-Phosphopantothenate:L-Cysteine Ligase Ec:6.3.2.5
   D-4-Phosphopantothenate + CTP + L-cysteine → N-((R)-4-Phosphopantothenoyl)-L-cysteine + CMP + H+ + Diphosphate  (cytosol)
   Genes: 585396.4.4618.peg

11. acyl-carrier protein synthase, EC 2.7.8.7
   apoprotein + CoA → acyl carrier protein + H+ + adenosine 3,5-bismonophosphate(4-)  (cytosol)
   Genes: ECO111_RS17170

12. [acyl-carrier-protein] phosphodiesterase, EC 3.1.4.14
   acyl carrier protein + H2O → apoprotein + H+ + Pantetheine 4-phosphate  (cytosol)
   Genes: ECO111_RS02235

Genes: ECO111_RS17170, ECO111_RS02235, 585396.4.105_12.peg, 585396.4.470.peg, 585396.4.136.peg, 585396.4.135.peg, 585396.4.4974_7.peg, 585396.4.4618.peg, ECO111_RS23335, 585396.4.4613_15.peg